Exchange and demand reactions in Mesomycoplasma hyorhinis SK76
Subsystem of KBase model GCF_000313635.1, a genome-scale metabolic model of Mesomycoplasma hyorhinis SK76. It holds 62 reactions.

Boundary reactions, extracellular space, leaves the system: CO2; Gly-Gln; Gly-Tyr; Gly-Phe; N2; D-glucose-6-phosphate; Amylotriose; ala-L-asp-L; Gly-Leu; Gly-Cys; ala-L-glu-L; Salicin; Sorbitol; Dulcose; D-Mannose; Hg2+; gly-glu-L; D-Mannitol; Sucrose; met-L-ala-L; Maltose; Ala-His; Ursin; Xylose; Gly-Met; Cys-Gly; Spermidine; Maltohexaose; ala-L-Thr-L; Ala-Gln; Cd2+; gly-pro-L; L-alanylglycine; Ala-Leu; chromate; gly-asn-L; GLUM; gly-asp-L; Putrescine; Pb; N-Acetyl-D-glucosamine; L-Arabinose; TRHL; D-Fructose.
Boundary reactions, extracellular space, both ways: Co2+; Mg; Cl-; Mn2+; Zn2+; fe3; D-Glucose; NH3; Na+; Phosphate; Ca2+; K+; O2; H+; H2O; Cu2+; Sulfate.
Boundary reactions, cytosol, leaves the system: Biomass.